A KEGG organism pathway
Organism: Bacillus anthracis Ames (Prokaryotes > Bacteria > Bacilli > Bacillus)
Genes are placed on KEGG's reference pathway by orthology. The organism may not use every step.

Reaction sequence 1:
1) Acetyl-CoA + Oxaloacetate <=> Citrate. Citrate + CoA <=> Acetyl-CoA + H2O + Oxaloacetate (R00351, EC 2.3.3.1, 2.3.3.5). Catalysed by citrate synthase: mmgD (BA_2348); 2-methylcitrate synthase: citZ (BA_4839).
2) Citrate <=> Isocitrate. Citrate <=> cis-Aconitate + H2O (R01325, EC 4.2.1.3). Catalysed by aconitate hydratase A / 2-methylisocitrate dehydratase: acnA (BA_3677). Then: Isocitrate <=> cis-Aconitate + H2O (R01900, EC 4.2.1.3). Catalysed by aconitate hydratase A / 2-methylisocitrate dehydratase: acnA. Alternatively: Citrate <=> Isocitrate (R01324, EC 4.2.1.3). Catalysed by aconitate hydratase A / 2-methylisocitrate dehydratase: acnA.
3) Isocitrate => 2-Oxoglutarate. Isocitrate + NADP+ <=> Oxalosuccinate + NADPH + H+ (R01899, EC 1.1.1.42). Catalysed by isocitrate dehydrogenase: icd (BA_4838). Then: Oxalosuccinate <=> 2-Oxoglutarate + CO2 (R00268, EC 1.1.1.42). Catalysed by isocitrate dehydrogenase: icd. Alternatively: Isocitrate + NADP+ <=> 2-Oxoglutarate + CO2 + NADPH + H+ (R00267, EC 1.1.1.42). Catalysed by isocitrate dehydrogenase: icd.
4) 2-Oxoglutarate + Enzyme N6-(lipoyl)lysine => [Dihydrolipoyllysine-residue succinyltransferase] S-succinyldihydrolipoyllysine. 2-Oxoglutarate + Thiamin diphosphate <=> 3-Carboxy-1-hydroxypropyl-ThPP + CO2 (R00621, EC 1.2.4.2). Catalysed by 2-oxoglutarate dehydrogenase E1 component: odhA (BA_1270). Then: 3-Carboxy-1-hydroxypropyl-ThPP + Enzyme N6-(lipoyl)lysine <=> [Dihydrolipoyllysine-residue succinyltransferase] S-succinyldihydrolipoyllysine + Thiamin diphosphate (R03316, EC 1.2.4.2). Catalysed by 2-oxoglutarate dehydrogenase E1 component: odhA. Alternatively: 2-Oxoglutarate + Enzyme N6-(lipoyl)lysine <=> [Dihydrolipoyllysine-residue succinyltransferase] S-succinyldihydrolipoyllysine + CO2 (R01700, EC 1.2.4.2). Catalysed by 2-oxoglutarate dehydrogenase E1 component: odhA.
5) [Dihydrolipoyllysine-residue succinyltransferase] S-succinyldihydrolipoyllysine <=> Succinyl-CoA + Enzyme N6-(dihydrolipoyl)lysine. Succinyl-CoA + Enzyme N6-(dihydrolipoyl)lysine <=> CoA + [Dihydrolipoyllysine-residue succinyltransferase] S-succinyldihydrolipoyllysine (R02570, EC 2.3.1.61). Catalysed by 2-oxoglutarate dehydrogenase E2 component (dihydrolipoamide succinyltransferase): odhB (BA_1269).
6) Enzyme N6-(dihydrolipoyl)lysine <=> Enzyme N6-(lipoyl)lysine. Enzyme N6-(dihydrolipoyl)lysine + NAD+ <=> Enzyme N6-(lipoyl)lysine + NADH + H+ (R07618, EC 1.8.1.4). Catalysed by dihydrolipoyl dehydrogenase: acoL (BA_2773), pdhD (BA_4181), bfmbC (BA_4385).
  Alternative to steps 4-5: 2-Oxoglutarate <=> Succinyl-CoA. 2 Reduced ferredoxin + Succinyl-CoA + CO2 + 2 H+ <=> 2 Oxidized ferredoxin + 2-Oxoglutarate + CoA (R01197, EC 1.2.7.11, 1.2.7.3). Catalysed by 2-oxoglutarate/2-oxoacid ferredoxin oxidoreductase subunit alpha: BA_3910; 2-oxoglutarate/2-oxoacid ferredoxin oxidoreductase subunit beta: BA_3909.
7) Succinyl-CoA <=> Succinate. ATP + Succinate + CoA <=> ADP + Orthophosphate + Succinyl-CoA (R00405, EC 6.2.1.5). Catalysed by succinyl-CoA synthetase alpha subunit: sucD (BA_3973); succinyl-CoA synthetase beta subunit: sucC (BA_3974). Alternatively: Succinyl-CoA + Acetate <=> Acetyl-CoA + Succinate (R10343, EC 2.8.3.18). Catalysed by succinyl-CoA:acetate CoA-transferase: BA_1862.
8) Succinate <=> Fumarate. Quinone + Succinate <=> Hydroquinone + Fumarate (R02164, EC 1.3.5.1). Catalysed by succinate dehydrogenase flavoprotein subunit: sdhA (BA_4754); succinate dehydrogenase iron-sulfur subunit: sdhB (BA_4753); succinate dehydrogenase cytochrome b subunit: sdhC (BA_4755).
9) Fumarate <=> (S)-Malate. (S)-Malate <=> Fumarate + H2O (R01082, EC 4.2.1.2). Catalysed by fumarate hydratase, class I: fumA (BA_0423); fumarate hydratase, class II: fumC (BA_1767).
10) (S)-Malate => Oxaloacetate. (S)-Malate + NAD+ <=> Oxaloacetate + NADH + H+ (R00342, EC 1.1.1.37). Catalysed by malate dehydrogenase: mdh (BA_4837). Alternatively: (S)-Malate + Quinone <=> Oxaloacetate + Hydroquinone (R00361, EC 1.1.5.4). Catalysed by malate dehydrogenase (quinone): mqo (BA_2974).

Reaction sequence 2:
1) Pyruvate + Thiamin diphosphate => 2-(alpha-Hydroxyethyl)thiamine diphosphate. Pyruvate + Thiamin diphosphate <=> 2-(alpha-Hydroxyethyl)thiamine diphosphate + CO2 (R00014, EC 1.2.4.1). Catalysed by pyruvate dehydrogenase E1 component subunit alpha: pdhA (BA_4184); pyruvate dehydrogenase E1 component subunit beta: pdhB (BA_4183).
2) 2-(alpha-Hydroxyethyl)thiamine diphosphate + Enzyme N6-(lipoyl)lysine <=> [Dihydrolipoyllysine-residue acetyltransferase] S-acetyldihydrolipoyllysine + Thiamin diphosphate (R03270, EC 1.2.4.1). Catalysed by pyruvate dehydrogenase E1 component subunit alpha: pdhA; pyruvate dehydrogenase E1 component subunit beta: pdhB.
3) [Dihydrolipoyllysine-residue acetyltransferase] S-acetyldihydrolipoyllysine <=> Acetyl-CoA + Enzyme N6-(dihydrolipoyl)lysine. Acetyl-CoA + Enzyme N6-(dihydrolipoyl)lysine <=> CoA + [Dihydrolipoyllysine-residue acetyltransferase] S-acetyldihydrolipoyllysine (R02569, EC 2.3.1.12). Catalysed by pyruvate dehydrogenase E2 component (dihydrolipoyllysine-residue acetyltransferase): acoC (BA_2774), pdhC (BA_4182).
  Alternative to steps 1-3: Pyruvate => Acetyl-CoA. Pyruvate + CoA + NAD+ <=> Acetyl-CoA + CO2 + NADH + H+ (R00209, EC 1.2.1.104). Catalysed by pyruvate dehydrogenase E1 component subunit alpha: pdhA; pyruvate dehydrogenase E1 component subunit beta: pdhB; dihydrolipoyl dehydrogenase: acoL, pdhD, bfmbC; pyruvate dehydrogenase E2 component (dihydrolipoyllysine-residue acetyltransferase): acoC, pdhC. Alternatively: 2 Reduced ferredoxin + Acetyl-CoA + CO2 + 2 H+ <=> 2 Oxidized ferredoxin + Pyruvate + CoA (R01196, EC 1.2.7.11). Catalysed by 2-oxoglutarate/2-oxoacid ferredoxin oxidoreductase subunit alpha: BA_3910; 2-oxoglutarate/2-oxoacid ferredoxin oxidoreductase subunit beta: BA_3909.
4) Enzyme N6-(dihydrolipoyl)lysine <=> Enzyme N6-(lipoyl)lysine. Reaction R07618 (acoL, pdhD, bfmbC), as in step 6 of reaction sequence 1.

Further reactions:
  Oxaloacetate => Phosphoenolpyruvate. ATP + Oxaloacetate <=> ADP + Phosphoenolpyruvate + CO2 (R00341, EC 4.1.1.49). Catalysed by phosphoenolpyruvate carboxykinase (ATP): pckA (BA_5019).
  Pyruvate => Oxaloacetate. ATP + Pyruvate + HCO3- <=> ADP + Orthophosphate + Oxaloacetate (R00344, EC 6.4.1.1). Catalysed by pyruvate carboxylase: pyc (BA_4157).

The pathway described above: Citrate cycle (TCA cycle) - Bacillus anthracis Ames
KEGG pathway ban00020
Class: Metabolism > Carbohydrate metabolism

Modules complete in this genome:
  Citrate cycle, first carbon oxidation, oxaloacetate => 2-oxoglutarate (M00010)
  Citrate cycle, second carbon oxidation, 2-oxoglutarate => oxaloacetate (M00011)
  Gluconeogenesis, oxaloacetate => fructose-6P (M00003)
  Citrate cycle (TCA cycle, Krebs cycle) (M00009)
  Pyruvate oxidation, pyruvate => acetyl-CoA (M00307)
  Methylcitrate cycle (M00982)
